Pyrimidine synthesis in Salmonella enterica subsp enterica serovar Agona str 65 H 72
Subsystem of AGORA2 Salmonella enterica subsp enterica serovar Agona str 65 H 72, a genome-scale metabolic model of Salmonella enterica subsp enterica serovar Agona str 65 H 72, version 2.01. It holds 23 reactions and 21 genes.

- 2 ATP + L-glutamine + Water + Bicarbonate => 2 ADP + Carbamoyl phosphate + L-glutamate + 2 proton + hydrogenphosphate in the cytosol. Carbamoyl-Phosphate Synthase (Glutamine-Hydrolysing) (EC 6.3.5.5), encoded by 1265671.3.560_4.peg or 1265671.3.561_1.peg.
- L-aspartate + Carbamoyl phosphate => N-Carbamoyl-L-aspartate + proton + hydrogenphosphate in the cytosol. aspartate carbamoyltransferase (EC 2.1.3.2), encoded by 1265671.3.3574_5.peg.
- (S)-dihydroorotate + Water <=> N-Carbamoyl-L-aspartate + proton in the cytosol. Dihydroorotase (EC 3.5.2.3), encoded by 1265671.3.2984_6.peg.
- ATP + L-glutamine + Water + UTP => ADP + CTP + L-glutamate + 2 proton + hydrogenphosphate in the cytosol. CTP Synthase (Glutamine) (EC 6.3.4.2), encoded by 1265671.3.271_19.peg.
- (S)-dihydroorotate + Ubiquinone-8 => Orotate + Ubiquinol-8 in the cytosol. dihydoorotic acid dehydrogenase (quinone8) (EC 1.3.5.2), encoded by 1265671.3.2165_12.peg.
- Orotate + 5-Phospho-alpha-D-ribose 1-diphosphate => Orotidine 5-phosphate + Diphosphate in the cytosol. Orotidine-5-phosphate pyrophosphate phosphoribosyltransferase (EC 2.4.2.10), encoded by 1265671.3.1701_13.peg.
- proton + Orotidine 5-phosphate => Carbon dioxide + UMP in the cytosol. Orotidine-5-Phosphate Decarboxylase (EC 4.1.1.23), encoded by 1265671.3.1890_14.peg.
- (S)-dihydroorotate + Menaquinone 8 => Menaquinol 8 + Orotate in the cytosol. dihydroorotic acid (menaquinone-8) (EC 1.3.5.2), encoded by 1265671.3.2165_12.peg.
- ATP + Uridine => ADP + proton + UMP in the cytosol. Uridine Kinase (ATP:Uridine) (EC 2.7.1.213, 2.7.1.48), encoded by SA65_RS21450 or WP_000132082.1 or (SA65_RS08445 or WP_000806795.1).
- Cytidine + dCTP => CMP + dCDP + proton in the cytosol. cytidine kinase (dCTP:Cytidine) (EC 2.7.1.48), encoded by SA65_RS21450 or (SA65_RS08445 or WP_000806795.1).
- Cytidine + dUTP => CMP + dUDP + proton in the cytosol. cytidine kinase (dUTP:Cytidine) (EC 2.7.1.48), encoded by SA65_RS21450 or (WP_000806795.1 or SA65_RS08445).
- Cytidine + dATP => CMP + dADP + proton in the cytosol. cytidine kinase (dATP:Cytidine) (EC 2.7.1.48), encoded by SA65_RS21450 or (SA65_RS08445 or WP_000806795.1).
- Cytidine + dGTP => CMP + dGDP + proton in the cytosol. cytidine kinase (dGTP:Cytidine) (EC 2.7.1.48), encoded by SA65_RS21450 or (WP_000806795.1 or SA65_RS08445).
- Cytidine + dTTP => CMP + dTDP + proton in the cytosol. cytidine kinase (dTTP:Cytidine) (EC 2.7.1.48), encoded by SA65_RS21450 or (SA65_RS08445 or WP_000806795.1).
- GTP + Uridine => GDP + proton + UMP in the cytosol. uridine kinase (GTP:Uridine) (EC 2.7.1.48), encoded by SA65_RS21450 or WP_000132082.1 or (WP_000806795.1 or SA65_RS08445).
- ITP(3-) + Uridine => proton + IDP(3-) + UMP in the cytosol. uridine kinase (ITP:Uridine) (EC 2.7.1.48), encoded by SA65_RS21450 or WP_000132082.1 or (SA65_RS08445 or WP_000806795.1).
- Uridine + UTP => proton + UDP + UMP in the cytosol. uridine kinase (UTP:Uridine) (EC 2.7.1.48), encoded by SA65_RS21450 or (SA65_RS08445 or WP_000806795.1).
- dCTP + Uridine => dCDP + proton + UMP in the cytosol. uridine kinase (dCTP:Uridine) (EC 2.7.1.48), encoded by SA65_RS21450 or (WP_000806795.1 or SA65_RS08445).
- dUTP + Uridine => dUDP + proton + UMP in the cytosol. uridine kinase (dUTP:Uridine) (EC 2.7.1.48), encoded by SA65_RS21450 or (SA65_RS08445 or WP_000806795.1).
- dATP + Uridine => dADP + proton + UMP in the cytosol. uridine kinase (dATP:Uridine) (EC 2.7.1.48), encoded by SA65_RS21450 or (WP_000806795.1 or SA65_RS08445).
- dGTP + Uridine => dGDP + proton + UMP in the cytosol. uridine kinase (dGTP:Uridine) (EC 2.7.1.48), encoded by SA65_RS21450 or (SA65_RS08445 or WP_000806795.1).
- dTTP + Uridine => dTDP + proton + UMP in the cytosol. uridine kinase (dTTP:Uridine) (EC 2.7.1.48), encoded by SA65_RS21450 or (WP_000806795.1 or SA65_RS08445).
- alpha-D-Ribose 5-phosphate + uracil <=> Water + Pseudouridine 5-phosphate in the cytosol. yUMP synthetase (EC 4.2.1.70), encoded by (SA65_RS17335 and SA65_RS11520) or (SA65_RS20375 and SA65_RS27595 and SA65_RS20125 and SA65_RS09620 and (WP_000079130.1 or SA65_RS08195) and SA65_RS15445).